2702.328 (emmamglass/Gardnerella_Pangenome): Drug metabolism - other enzymes
Organism: Gardnerella vaginalis
6 reactions and 5 genes.
The model file names no subsystems; reactions are grouped by the subsystem or pathway that their identifiers have in BiGG, VMH, KEGG or MetaCyc, so a group may be only a fragment of its pathway.
Gene identifiers with a prefix, such as gvg:HMPREF0421_20441, appear to be sequence matches in KEGG and can belong to other species.

reaction | equation | compartment | EC | gene rule | PMID
6-Methylthiopurine 5'-Monophosphate Ribonucleotide:Diphosphate Phospho-D-Ribosyltransferase | PRPP + 6-Methylmercaptopurine <=> 6-Methylthioinosine-5'-monophosphate + PPi + H+ | cytosol | 2.4.2.8 | gvg:HMPREF0421_20441 | -
6-Thioinosine 5'-Monophosphate:Diphosphate Phospho-D-Ribosyltransferase | Mercaptopurine + PRPP <=> 6-Thioinosine 5'-monophosphate + PPi + H+ | cytosol | 2.4.2.8 | gvg:HMPREF0421_20441 | -
6-thioinosine 5'-monophosphate:NAD+ oxidoreductase | H2O + NAD + 6-Thioinosine 5'-monophosphate <=> 6-Thioxanthine 5'-monophosphate + NADH + H+ | cytosol | 1.1.1.205 | gvg:HMPREF0421_20803 or gvg:HMPREF0421_20943 | -
6-Thioxanthine 5'-Monophosphate:L-Glutamine Amido-Ligase (Amp-Forming) | H2O + ATP + L-Glutamine + 6-Thioxanthine 5'-monophosphate <=> 6-Thioguanosine monophosphate + PPi + AMP + L-Glutamate + 3 H+ | cytosol | 6.3.5.2 | gvh:HMPREF9231_0973 | -
6-Thioguanosine Monophosphate:Diphosphate Phospho-D-Ribosyltransferase | Thioguanine + PRPP <=> 6-Thioguanosine monophosphate + PPi + H+ | cytosol | 2.4.2.8 | gvg:HMPREF0421_20441 | -
5-fluorouridine:phosphate alpha-D-ribosyltransferase | 5-FU + Ribose 1-phosphate => 5-Fluorouridine + Phosphate | cytosol | 2.4.2.3 | psyt:DSAG12_03462 | -